One subsystem of Lactobacillus paracasei subsp. paracasei CNCM I-4270 (Tjmoutinho/Lactobacillus), a genome-scale metabolic model of Lacticaseibacillus paracasei subsp. paracasei: 4 reactions and 3 genes.
The model file names no subsystems; reactions are grouped by the subsystem or pathway that their identifiers have in BiGG, VMH, KEGG or MetaCyc, so a group may be only a fragment of its pathway.

- NAD + BDOH ⇌ NADH + H+ + ACTN in the cytosol. (R,R)-Butane-2,3-diol:NAD+ oxidoreductase (EC 1.1.1.4), encoded by 1256202_._3_._peg_._2966.
- ACTN ⇌ (S)-Acetoin in the cytosol. (R)-Acetoin racemase (EC 5.1.2.4), encoded by 1256202_._3_._peg_._604.
- NAD + ACTN ⇌ NADH + H+ + DTYL in the cytosol. Acetoin:NAD+ oxidoreductase (EC 1.1.1.-, 1.1.1.304, 1.1.1.5), encoded by 1256202_._3_._peg_._2966.
- ATP + CoA + Acetoacetate → PPi + AMP + H+ + Acetoacetyl-CoA in the cytosol. Acetoacetate:CoA ligase (AMP-forming) (EC 6.2.1.16), encoded by 1256202_._3_._peg_._86.

Genes: 1256202_._3_._peg_._2966, 1256202_._3_._peg_._604, 1256202_._3_._peg_._86

Subsystem: Butanoate metabolism